One subsystem of Lactobacillus reuteri CF48-3A (opencobra/cobratoolbox), a genome-scale metabolic model of Limosilactobacillus reuteri CF48-3A: 13 reactions and 6 genes.

reaction | equation | compartment | EC | gene rule | PMID
Cytosine Deaminase | cytosine + Water + proton → Ammonium + uracil | cytosol | 3.5.4.1 | 525341.3.peg.1041 | -
Dihydrouracil Dehydrogenase (NADP) | 5,6-dihydrouracil + Nicotinamide adenine dinucleotide phosphate ⇌ proton + Nicotinamide adenine dinucleotide phosphate - reduced + uracil | cytosol | 1.3.1.2 | 525341.3.peg.747 | -
Pyrimidine-Nucleoside Phosphorylase (Uracil) | hydrogenphosphate + Uridine ⇌ alpha-D-Ribose 1-phosphate + uracil | cytosol | 2.4.2.2, 2.4.2.3 | 525341.3.peg.313 | -
pyrimidine nucleoside phosphorylase cytosine | cytosine + alpha-D-Ribose 1-phosphate ⇌ Cytidine + hydrogenphosphate | cytosol | - | 525341.3.peg.313 | -
DCMP Deaminase | dCMP + Water + proton ⇌ dUMP + Ammonium | cytosol | 3.5.4.12 | 525341.3.peg.1016 | -
5-Nucleotidase (dUMP) | dUMP + Water → Deoxyuridine + hydrogenphosphate | cytosol | 3.1.3.5, 3.1.3.89 | 525341.3.peg.1761 | -
Dihydrothymin Dehydrogenase (NADP) | 5,6-dihydrothymine + Nicotinamide adenine dinucleotide phosphate ⇌ proton + Nicotinamide adenine dinucleotide phosphate - reduced + Thymine | cytosol | 1.3.1.2 | 525341.3.peg.747 | -
DUTP Diphosphatase | dUTP + Water → dUMP + proton + Diphosphate | cytosol | 3.6.1.-, 3.6.1.23, 3.6.1.9 | 525341.3.peg.426 | -
5-Methylcytosine aminohydrolase | 5-Methylcytosine + Water + proton → Ammonium + Thymine | cytosol | - | 525341.3.peg.1041 | -
5-Nucleotidase (UMP) | Water + UMP → hydrogenphosphate + Uridine | cytosol | 3.1.3.5 | 525341.3.peg.1761 | -
5-Nucleotidase (dCMP) | dCMP + Water → Deoxycytidine + hydrogenphosphate | cytosol | 3.1.3.5, 3.1.3.89 | 525341.3.peg.1761 | -
5-Nucleotidase (CMP) | CMP + Water → Cytidine + hydrogenphosphate | cytosol | 3.1.3.5, 3.1.3.91 | 525341.3.peg.1761 | -
5-Nucleotidase (dTMP) | dTMP + Water → hydrogenphosphate + Thymidine | cytosol | 3.1.3.35, 3.1.3.5, 3.1.3.89 | 525341.3.peg.1761 | -

Genes: 525341.3.peg.1041, 525341.3.peg.1016, 525341.3.peg.747, 525341.3.peg.426, 525341.3.peg.1761, 525341.3.peg.313

Subsystem: Pyrimidine catabolism